Reactions with no subsystem in an organism or community that the file does not name (part 5 of 5)
Subsystem of bin_084 (David-Lee86/min-com-choc), a genome-scale metabolic model of an organism or community that the file does not name. It holds 793 reactions and 609 genes.

621. RXN-15582
   an L-cysteine-S-conjugate <-> a thiol + 2-aminoprop-2-enoate  (cytosol)

622. deoxynucleoside kinase
   a 2'-deoxyribonucleoside + ATP -> a 2'-deoxyribonucleoside 5'-monophosphate + ADP + H+  (cytosol)
   Genes: bin_084_contig3_190311_190934_-

623. RXN-16938
   peptidoglycan dimer with pentapeptide stems (meso-diaminopimelate containing) + H2O -> peptidoglycan dimer with a single pentapeptide stem (meso-diaminopimelate containing) + L-alanyl-γ-D-glutamyl-meso-2,6-diaminopimeloyl-D-alanyl-D-alanine  (cytosol)
   Genes: (bin_084_contig2_366722_367300_+) or (bin_084_contig2_157970_159409_+) or (bin_084_contig1_490978_491769_-) or (bin_084_contig3_437560_438438_+)

624. RXN-19544
   S-(6-hydroxy-4-methylhexan-4-yl)-L-cysteine + H2O -> 3-methyl-3-sulfanylhexan-1-ol + pyruvate + ammonium  (cytosol)
   Genes: (bin_084_contig3_274424_275350_+) or (bin_084_contig3_275296_275493_+)

625. RXN-19545
   S-(6-hydroxy-4-methylhexan-4-yl)-L-cysteine -> 2-aminoprop-2-enoate + 3-methyl-3-sulfanylhexan-1-ol  (cytosol)

626. RXN-22710
   2 L-glutamine + 2 H2O -> 2 L-glutamate + 2 ammonia + 2 H+  (cytosol)

627. RXN-19547
   felinine + H2O -> 3-methyl-3-sulfanylbutan-1-ol + pyruvate + ammonium  (cytosol)
   Genes: (bin_084_contig3_274424_275350_+) or (bin_084_contig3_275296_275493_+)

628. (S)(+)-Allantoin racemase
   (S)-(+)-allantoin <-> (R)-(-)-allantoin  (cytosol)
   Genes: bin_084_contig1_315728_316471_+

629. RXN-19583
   S-fenclorimyl-L-cysteine + H2O -> 6-chloro-2-phenyl-4-sulfanylpyrimidine + pyruvate + ammonium  (cytosol)
   Genes: (bin_084_contig3_274424_275350_+) or (bin_084_contig3_275296_275493_+)

630. RXN-19584
   S-fenclorimyl-L-cysteine -> 2-aminoprop-2-enoate + 6-chloro-2-phenyl-4-sulfanylpyrimidine  (cytosol)

631. RXN-14056
   (R)-methylmalonate-semialdehyde <-> (S)-methylmalonate-semialdehyde  (cytosol)

632. 8-OH-5dFl:NADPH oxidoreductase
   a reduced factor 420 + NADP+ <-> an oxidized factor 420 + NADPH + H+  (cytosol)
   Genes: bin_084_contig1_308291_308989_-

633. RXN-19554
   S-(5-hydroxypentan-3-yl)-L-cysteine + H2O -> 3-sulfanylpentan-1-ol + pyruvate + ammonium  (cytosol)
   Genes: (bin_084_contig3_274424_275350_+) or (bin_084_contig3_275296_275493_+)

634. 2,5-diamino-6-(5-phosphoribitylamino)pyrimidin-4(3H)-one deaminase
   H+ + 2,5-diamino-6-(5-phospho-D-ribitylamino)pyrimidin-4(3H)-one + H2O <-> 5-amino-6-(5-phospho-D-ribitylamino)uracil + ammonium  (cytosol)
   Genes: (bin_084_contig1_735418_735795_-) or (bin_084_contig1_734693_735418_-)

635. nucleoside monophosphate kinase
   GTP + AMP <-> GDP + ADP  (cytosol)
   Genes: (bin_084_contig1_678813_679556_-) or (bin_084_contig1_450410_451093_-) or (bin_084_contig1_268798_268971_-) or (bin_084_contig1_269078_269428_-) or (bin_084_contig2_417507_418253_+)

636. acyl-CoA hydrolase
   D-firefly luciferyl-CoA + H2O -> D-firefly luciferin + CoA + H+  (cytosol)
   Genes: bin_084_contig3_175963_176349_+

637. RXN-19553
   S-(5-hydroxypentan-3-yl)-L-cysteine -> 2-aminoprop-2-enoate + 3-sulfanylpentan-1-ol  (cytosol)

638. acyl-CoA hydrolase
   (+)-7-epi-jasmonoyl-CoA + H2O -> H+ + (+)-7-epi-jasmonate + CoA  (cytosol)
   Genes: bin_084_contig3_175963_176349_+

639. RXN-745
   (+)-7-epi-jasmonate <-> (-)-jasmonate  (cytosol)

640. acyl-CoA hydrolase
   palmitoleoyl-CoA + H2O -> H+ + palmitoleate + CoA  (cytosol)
   Genes: bin_084_contig3_175963_176349_+

641. S-alkyl-L-cysteinase
   an S-alkyl-L-cysteine + H2O -> an alkyl-thiol + pyruvate + ammonium  (cytosol)
   Genes: (bin_084_contig3_274424_275350_+) or (bin_084_contig3_275296_275493_+)

642. RXN-15577
   an S-alkyl-L-cysteine -> an alkyl-thiol + 2-aminoprop-2-enoate  (cytosol)

643. RXN-19560
   S-benzyl-L-cysteine + H2O -> benzyl thiol + pyruvate + ammonium  (cytosol)
   Genes: (bin_084_contig3_274424_275350_+) or (bin_084_contig3_275296_275493_+)

644. RXN-19559
   S-benzyl-L-cysteine -> 2-aminoprop-2-enoate + benzyl thiol  (cytosol)

645. RXN-19550
   S-(1-hydroxyhexan-3-yl)-L-cysteine + H2O -> 3-sulfanylhexan-1-ol + pyruvate + ammonium  (cytosol)
   Genes: (bin_084_contig3_274424_275350_+) or (bin_084_contig3_275296_275493_+)

646. RXN-19548
   S-(1-hydroxyhexan-3-yl)-L-cysteine -> 2-aminoprop-2-enoate + 3-sulfanylhexan-1-ol  (cytosol)

647. RXN-13329
   H+ + 2-iminoacetate + H2O -> glyoxylate + ammonium  (cytosol)

648. RXN2DNV-6
   a stearoyl-[acp] + α-Kdo-(2->4)-α-Kdo-(2->6)-lipid IVA (H. pylori) -> α-Kdo-(2->4)-α-Kdo-(2->6)-(octadecanoyl)-lipid IVA (H. pylori) + a soluble [acyl-carrier protein]  (cytosol)
   Genes: bin_084_contig1_294125_295048_+

649. RXN-19556
   S-(4-hydroxy-2-methylpentan-2-yl)-L-cysteine + H2O -> 4-methyl-4-sulfanylpentan-2-ol + pyruvate + ammonium  (cytosol)
   Genes: (bin_084_contig3_274424_275350_+) or (bin_084_contig3_275296_275493_+)

650. RXN-16765
   NADPH -> 1,2-dihydro-β-NADP  (cytosol)

651. RXN-19555
   S-(4-hydroxy-2-methylpentan-2-yl)-L-cysteine -> 2-aminoprop-2-enoate + 4-methyl-4-sulfanylpentan-2-ol  (cytosol)

652. L-Serine hydro-lyase (adding indoleglycerol-phosphate)
   (1S,2R)-1-C-(indol-3-yl)glycerol 3-phosphate + L-serine -> L-tryptophan + H2O + D-glyceraldehyde 3-phosphate  (cytosol)
   Genes: (bin_084_contig3_171091_172281_+) or (bin_084_contig3_172281_173096_+)

653. 16S rRNA (guanine1207-N2)-methyltransferase
   S-adenosyl-L-methionine + a guanine1207 in 16S rRNA -> S-adenosyl-L-homocysteine + an N2-methylguanine1207 in 16S rRNA + H+  (cytosol)
   Genes: (bin_084_contig2_217240_218364_+) or (bin_084_contig2_260254_261285_-)

654. L-cysteine-S-conjugate thiol-lyase (deaminating)
   an L-cysteine-S-conjugate + H2O -> a thiol + pyruvate + ammonium  (cytosol)
   Genes: (bin_084_contig3_274424_275350_+) or (bin_084_contig3_275296_275493_+)

655. 3.2.1.52-RXN
   an N-acetyl-β-D-hexosaminide + H2O -> an N-acetyl-β-D-hexosamine + an alcohol  (cytosol)
   Genes: (bin_084_contig1_597660_598049_-) or (bin_084_contig1_596230_596979_-) or (bin_084_contig1_263377_264432_-) or (bin_084_contig1_597187_597627_-) or (bin_084_contig1_595394_596224_-)

656. Beta-cystathionase
   L-cystathionine + H2O -> L-homocysteine + pyruvate + ammonium  (cytosol)
   Genes: (bin_084_contig3_274424_275350_+) or (bin_084_contig3_275296_275493_+)

657. RXN-21538
   methylcob(III)alamin-[methionine synthase] + L-homocysteine -> cob(I)alamin-[methionine synthase] + L-methionine + H+  (cytosol)

658. RXN-21539
   a 5-methyltetrahydrofolate + cob(I)alamin-[methionine synthase] + H+ -> a tetrahydrofolate + methylcob(III)alamin-[methionine synthase]  (cytosol)

659. 23S rRNA (uracil1939-C5)-methyltransferase
   S-adenosyl-L-methionine + a uracil1939 in 23S rRNA -> a 5-methyluracil1939 in 23S rRNA + S-adenosyl-L-homocysteine + H+  (cytosol)
   Genes: bin_084_contig1_878616_879842_-

660. RXN-15131
   L-cystathionine -> 2-aminoprop-2-enoate + L-homocysteine  (cytosol)

661. RXN-15137
   L-selenocystathionine -> 2-aminoprop-2-enoate + seleno-L-homocysteine  (cytosol)

662. RXN-12730
   seleno-L-homocysteine + 5-methyltetrahydropteroyl tri-L-glutamate -> L-selenomethionine + tetrahydropteroyl tri-L-glutamate  (cytosol)
   Genes: bin_084_contig1_751583_752380_-

663. RXN-21432
   N-acetyl-β-D-glucosaminyl-(1 → 4)-N-acetyl-β-D-muramate + H2O -> N-acetyl-β-D-glucosamine + N-acetyl-D-muramate  (cytosol)
   Genes: (bin_084_contig1_597660_598049_-) or (bin_084_contig1_596230_596979_-) or (bin_084_contig1_263377_264432_-) or (bin_084_contig1_597187_597627_-) or (bin_084_contig1_595394_596224_-)

664. RXN-22612
   a peptidoglycan (L. plantarum) + H2O -> a peptidoglycan with N-acetyl-β-D-glucosamine at the reducing end (L. plantarum) + a peptidoglycan with N-acetylmuramoyl-pentadepsipeptide at the non-reducing end (L. plantarum)  (cytosol)
   Genes: (bin_084_contig1_597660_598049_-) or (bin_084_contig1_596230_596979_-) or (bin_084_contig1_263377_264432_-) or (bin_084_contig1_597187_597627_-) or (bin_084_contig1_595394_596224_-)

665. RXN-19562
   S-ethyl-L-cysteine + H2O -> ethanethiol + pyruvate + ammonium  (cytosol)
   Genes: (bin_084_contig3_274424_275350_+) or (bin_084_contig3_275296_275493_+)

666. RXN-19561
   S-ethyl-L-cysteine -> 2-aminoprop-2-enoate + ethanethiol  (cytosol)

667. 1-phosphatidyl-1D-myo-inositol 1,2-diacyl-sn-glycerol-lyase (1D-myo-inositol-1,2-cyclic-phosphate-forming)
   a 1-phosphatidyl-1D-myo-inositol -> a 1,2-diacyl-sn-glycerol + D-myo-inositol 1,2-cyclic phosphate  (cytosol)
   Genes: bin_084_contig1_923_2122_+

668. 1,2-diacylglycerol kinase (ambiguous)
   ATP + a 1,2-diacyl-sn-glycerol -> H+ + a phosphatidate + ADP  (cytosol)
   Genes: bin_084_contig2_7551_7943_+

669. RXN-22591
   a peptidoglycan + H2O -> a peptidoglycan with N-acetyl-β-D-glucosamine at the reducing end + a peptidoglycan with N-acetylmuramoyl-pentapeptide at the non-reducing end  (cytosol)
   Genes: (bin_084_contig1_597660_598049_-) or (bin_084_contig1_596230_596979_-) or (bin_084_contig1_263377_264432_-) or (bin_084_contig1_597187_597627_-) or (bin_084_contig1_595394_596224_-)

670. rxn03012
   H+ + (S)-2,3,4,5-tetrahydrodipicolinate + H2O <-> L-α-amino-ε-keto-pimelate  (cytosol)

671. RXN-14904
   α-D-ribofuranose <-> β-D-ribofuranose  (cytosol)

672. ribose pyranase
   β-D-ribofuranose <-> aldehydo-D-ribose  (cytosol)

673. RXN-14883
   aldehydo-D-ribose <-> D-ribopyranose  (cytosol)

674. RXN0-5244-yeast
   ubiquinone-6 + 2 H+ + 2 e- -> ubiquinol-6  (cytosol)

675. Selenocystathionine L-homocysteine-lyase (deaminating)
   L-selenocystathionine + H2O -> seleno-L-homocysteine + pyruvate + ammonium  (cytosol)
   Genes: (bin_084_contig3_274424_275350_+) or (bin_084_contig3_275296_275493_+)

676. Xanthosine-5'-phosphate:ammonia ligase (AMP-forming)
   XMP + ammonia + ATP <-> GMP + AMP + diphosphate + H+  (cytosol)

677. RXN-19552
   S-(4-hydroxy-3-methylbutan-2-yl)-L-cysteine + H2O -> 2-methyl-3-sulfanylbutan-1-ol + pyruvate + ammonium  (cytosol)
   Genes: (bin_084_contig3_274424_275350_+) or (bin_084_contig3_275296_275493_+)

678. RXN-22711
   chorismate + ammonia + H+ -> (2S)-2-amino-4-deoxy-chorismate + H2O  (cytosol)

679. RXN-22439
   (2S)-2-amino-4-deoxy-chorismate + ammonia -> 4-amino-4-deoxychorismate + ammonia  (cytosol)

680. RXN-22729
   (2S)-2-amino-4-deoxy-chorismate -> anthranilate + pyruvate + H+  (cytosol)

681. RXN-19551
   S-(4-hydroxy-3-methylbutan-2-yl)-L-cysteine -> 2-aminoprop-2-enoate + 2-methyl-3-sulfanylbutan-1-ol  (cytosol)

682. RXN0-6525
   mutated tRNA + H2O -> a nucleoside 5'-monophosphate  (cytosol)
   Genes: (bin_084_contig3_149471_149839_+) or (bin_084_contig3_150300_151454_+)

683. RXN-9758
   dimethyl(3-oxopropyl)sulfanium + H2O + NAD+ -> dimethylsulfoniopropanoate + NADH + 2 H+  (cytosol)
   Genes: bin_084_contig2_228054_229457_-

684. RXN-20459
   S-adenosyl-L-methionine <-> (R)-S-adenosyl-L-methionine  (cytosol)

685. RXN-18212
   L-djenkolate + H2O -> S-(sulfanylmethyl)-L-cysteine + pyruvate + ammonium  (cytosol)
   Genes: (bin_084_contig3_274424_275350_+) or (bin_084_contig3_275296_275493_+)

686. RXN-17847
   an L-phenylalanyl-[tRNAPhe] + an N-terminal arginyl-[protein] -> L-phenylalanyl-L-arginyl-[protein] + a tRNAPhe + H+  (cytosol)
   Genes: bin_084_contig1_480956_481537_+

687. RXN-19582
   L-djenkolate -> S-(sulfanylmethyl)-L-cysteine + 2-aminoprop-2-enoate  (cytosol)

688. RXN-17848
   an L-phenylalanyl-[tRNAPhe] + an N-terminal L-lysyl-[protein] -> L-phenylalanyl-L-lysyl-[protein] + a tRNAPhe + H+  (cytosol)
   Genes: bin_084_contig1_480956_481537_+

689. RXN-19558
   S-(4-oxo-2-methylpentan-2-yl)-L-cysteine + H2O -> 4-methyl-4-sulfanylpentan-2-one + pyruvate + ammonium  (cytosol)
   Genes: (bin_084_contig3_274424_275350_+) or (bin_084_contig3_275296_275493_+)

690. RXN-19557
   S-(4-oxo-2-methylpentan-2-yl)-L-cysteine -> 2-aminoprop-2-enoate + 4-methyl-4-sulfanylpentan-2-one  (cytosol)

691. ADP-heptose-lipopolysaccharide heptosyltransferase
   ADP-L-glycero-β-D-manno-heptose + α-Hep-(1→5)-[α-Kdo-(2→4)]-α-Kdo-(2→6)-lipid A (E. coli) -> α-Hep-(1→3)-α-Hep-(1→5)-[α-Kdo-(2→4)]-α-Kdo-(2→6)-lipid A (E. coli) + ADP + H+  (cytosol)
   Genes: (bin_084_contig3_306493_307161_+) or (bin_084_contig3_305840_306388_+)

692. RNase E
   RNase E degradation substrate mRNA + H2O -> an mRNA fragment  (cytosol)
   Genes: (bin_084_contig1_281355_283286_+) or (bin_084_contig1_279923_280948_+)

693. N-ethylmaleimide reductase
   N-ethylmaleimide + NADPH + H+ -> N-ethylsuccinimide + NADP+  (cytosol)
   Genes: bin_084_contig1_86634_87740_+

694. RXN0-6523
   RNase G degradation substrate mRNA + H2O -> 2 an mRNA fragment  (cytosol)
   Genes: (bin_084_contig1_281355_283286_+) or (bin_084_contig1_279923_280948_+)

695. vectoral H+ export
   4 H+ [cytosol] -> 4 H+ [extracellular]

696. RXN0-6522
   a 9S rRNA + 2 H2O -> a 5S rRNA + 2 an rRNA fragment  (cytosol)
   Genes: (bin_084_contig1_281355_283286_+) or (bin_084_contig1_279923_280948_+)

697. RXN0-5248
   NAD+ + H+ + 2 e- -> NADH  (cytosol)

698. RXN0-6521
   RNase E mRNA processing substrate + H2O -> RNase E processing product mRNA + an mRNA fragment  (cytosol)
   Genes: (bin_084_contig1_281355_283286_+) or (bin_084_contig1_279923_280948_+)

699. 23S rRNA (cytidine2498-2'-O)-methyltransferase
   S-adenosyl-L-methionine + a cytidine2498 in 23S rRNA -> a 2-O-methylcytidine2498 in 23S rRNA + S-adenosyl-L-homocysteine + H+  (cytosol)
   Genes: (bin_084_contig1_886328_886990_-) or (bin_084_contig1_887017_887430_-)

700. 23S rRNA pseudouridine955/2504/2580 synthase
   uridine955/2504/2580 in 23S rRNA -> a pseudouridine955/2504/2580 in 23S rRNA  (cytosol)
   Genes: bin_084_contig1_278406_279152_-

701. RXN-22388
   dihydrogen phosphate <-> phosphate + H+  (cytosol)

702. heme o biosynthesis
   protoheme + (2E,6E)-farnesyl diphosphate + H2O -> ferroheme o + diphosphate  (cytosol)
   Genes: (bin_084_contig1_723415_723660_+) or (bin_084_contig1_722771_723364_+)

703. Hje endonuclease
   DNA combined with exogenous DNA to form a recombinational junction + H2O -> resolution of recombinational junction formation of two intact strands  (cytosol)
   Genes: bin_084_contig3_266824_267345_-

704. RXN-20645
   protoheme + geranylgeranyl diphosphate + H2O -> ferroheme oP2 + diphosphate  (cytosol)
   Genes: (bin_084_contig1_723415_723660_+) or (bin_084_contig1_722771_723364_+)

705. 23S rRNA (guanine1835-N2)-methyltransferase
   S-adenosyl-L-methionine + a guanine1835 in 23S rRNA -> S-adenosyl-L-homocysteine + an N2-methylguanine1835 in 23S rRNA + H+  (cytosol)
   Genes: bin_084_contig2_217240_218364_+

706. Phenylpyruvate keto-enol-isomerase
   3-phenyl-2-oxopropanoate <-> enol-phenylpyruvate  (cytosol)

707. RXN-22285
   hydrogen selenide <-> selenide + 2 H+  (cytosol)

708. RXN-18031
   carbonic acid <-> hydrogencarbonate + H+  (cytosol)

709. 5-amino-1-(5-phospho-D-ribosyl)imidazole:carbon-dioxide ligase
   5-amino-1-(5-phospho-β-D-ribosyl)imidazole + ATP + hydrogencarbonate -> 2 H+ + N5-carboxyaminoimidazole ribonucleotide + ADP + phosphate  (cytosol)
   Genes: bin_084_contig1_665418_666482_+

710. 5-carboxyamino-1-(5-phospho-D-ribosyl)imidazole carboxymutase
   N5-carboxyaminoimidazole ribonucleotide <-> 5-amino-1-(5-phospho-D-ribosyl)imidazole-4-carboxylate  (cytosol)
   Genes: bin_084_contig1_664795_665421_+

711. phosphoribosylaminoimidazole carboxylase
   5-amino-1-(5-phospho-D-ribosyl)imidazole-4-carboxylate + 2 H+ <-> 5-amino-1-(5-phospho-β-D-ribosyl)imidazole + CO2  (cytosol)
   Genes: (bin_084_contig1_664795_665421_+) or (bin_084_contig1_665418_666482_+)

712. 1-(5-Phosphoribosyl)-5-amino-4-carboxyimidazole:L-aspartate ligase
   ATP + 5-amino-1-(5-phospho-D-ribosyl)imidazole-4-carboxylate + L-aspartate -> H+ + ADP + phosphate + 5'-phosphoribosyl-4-(N-succinocarboxamide)-5-aminoimidazole  (cytosol)
   Genes: bin_084_contig3_452150_452881_-

713. Carbonic acid hydro-lyase
   hydrogencarbonate + H+ <-> CO2 + H2O  (cytosol)
   Genes: bin_084_contig3_54138_54773_-

714. carbamoyl-phosphate synthase (ammonia)
   2 ATP + hydrogencarbonate + ammonium -> 2 ADP + phosphate + carbamoyl phosphate + 2 H+  (cytosol)
   Genes: (bin_084_contig2_304440_304913_+) or (bin_084_contig2_301690_304449_+)

715. ATP:carbamate phosphotransferase
   carbamate + ATP <-> carbamoyl phosphate + ADP  (cytosol)

716. RXN-17753
   carbamoyl phosphate -> cyanate + phosphate + H+  (cytosol)

717. carbamoyl-phosphate synthase (ammonia)
   2 ATP + hydrogencarbonate + ammonia -> 2 ADP + phosphate + carbamoyl phosphate + H+  (cytosol)
   Genes: (bin_084_contig2_304440_304913_+) or (bin_084_contig2_301690_304449_+)

718. RXN-16909
   hydrogencarbonate + ATP -> carboxyphosphate + ADP  (cytosol)

719. RXN-16910
   carboxyphosphate + ammonium -> carbamate + phosphate + 2 H+  (cytosol)

720. RXN-22736
   carboxyphosphate + ammonia -> carbamate + phosphate + H+  (cytosol)

721. RXN-18032
   hydrogencarbonate <-> carbonate + H+  (cytosol)

722. rxn11596
   4-imidazolone-5-propanoate + H2O -> formyl-L-isoglutamine  (cytosol)

723. RXN-7592
   formyl-L-isoglutamine + H2O -> L-isoglutamine + formate  (cytosol)

724. nucleoside-triphosphatase
   a nucleoside triphosphate + 2 H2O -> a nucleoside 5'-monophosphate + 2 phosphate + 2 H+  (cytosol)
   Genes: bin_084_contig1_238329_238787_+

725. RXN-11811
   ammonia + H+ <-> ammonium  (cytosol)

726. Exoribonuclease II
   RNase II degradation substrate mRNA + H2O -> a nucleoside 5'-monophosphate  (cytosol)
   Genes: (bin_084_contig3_149471_149839_+) or (bin_084_contig3_150300_151454_+)

727. ATP phosphohydrolase (polyamine-importing)
   a polyamine [extracellular] + H2O [cytosol] + ATP [cytosol] -> a polyamine [cytosol] + phosphate [cytosol] + ADP [cytosol] + H+ [cytosol]
   Genes: (bin_084_contig1_247015_248130_+) or (bin_084_contig1_249377_250147_+) or (bin_084_contig1_248114_248821_+)

728. Spermidine-ABC transport
   ATP [cytosol] + spermidine [extracellular] + H2O [cytosol] -> ADP [cytosol] + phosphate [cytosol] + spermidine [cytosol] + H+ [cytosol]
   Genes: (bin_084_contig1_247015_248130_+) or (bin_084_contig1_249377_250147_+) or (bin_084_contig1_248114_248821_+)

729. RXN0-6524
   RNase II poly-A substrate mRNA + H2O -> RNase II substrate with no poly-A tail + AMP  (cytosol)
   Genes: (bin_084_contig3_149471_149839_+) or (bin_084_contig3_150300_151454_+)

730. Putrescine-ABC transport
   ATP [cytosol] + putrescine [extracellular] + H2O [cytosol] -> ADP [cytosol] + phosphate [cytosol] + putrescine [cytosol] + H+ [cytosol]
   Genes: (bin_084_contig1_247015_248130_+) or (bin_084_contig1_249377_250147_+) or (bin_084_contig1_248114_248821_+)

731. RXN-22287
   hydrosulfide <-> S2- + H+  (cytosol)

732. RXN0-2161
   a tRNAsec + L-serine + ATP -> an L-seryl-[tRNAsec] + diphosphate + AMP  (cytosol)
   Genes: bin_084_contig1_467788_469080_-

733. RXN-18157
   isocyanurate <-> cyanuric acid  (cytosol)

734. RXN-22497
   2-amino-2'-deoxy-N6-[(2S)-succino]adenylate -> dZMP + fumarate  (cytosol)
   Genes: (bin_084_contig1_240666_240965_+) or (bin_084_contig1_240983_241972_+)

735. RXN-22498
   ATP + dZMP -> ADP + dZDP  (cytosol)

736. RXN0-5265
   dioxygen + 4 H+ + 4 e- -> 2 H2O  (cytosol)

737. TruC
   a uridine65 in tRNA -> a pseudouridine65 in tRNA  (cytosol)
   Genes: bin_084_contig1_880774_881550_-

738. PFL activase
   S-adenosyl-L-methionine + a [formate C acetyltransferase]-glycine + a reduced flavodoxin -> a [formate C acetyltransferase]-glycin -2-yl radical + 5'-deoxyadenosine + L-methionine + a flavodoxin semiquinone + H+  (cytosol)
   Genes: bin_084_contig1_459663_460235_+

739. proton transport via diffusion (extracellular to periplasm)
   H+ [cytosol] -> H+ [extracellular]

740. RXN-10016
   autoinducer 2 -> (2S,4S)-2-methyl-2,4-dihydroxydihydrofuran-3-one  (cytosol)

741. RXN-10018
   (2S,4S)-2-methyl-2,4-dihydroxydihydrofuran-3-one + H2O -> (2S,4S)-2-methyl-2,3,3,4-tetrahydroxytetrahydrofuran  (cytosol)

742. RXN-22605
   (S)-lactate + H+ -> (S)-lactic acid  (cytosol)

743. 68000-M signalpeptide hydrolase
   an oligopeptide + H2O -> 2 a peptide  (cytosol)
   Genes: bin_084_contig3_251824_253881_-

744. 16S rRNA (cytosine1407-C5)-methyltransferase
   S-adenosyl-L-methionine + a cytosine1407 in 16S rRNA -> S-adenosyl-L-homocysteine + a 5-methylcytosine1407 in 16S rRNA + H+  (cytosol)
   Genes: bin_084_contig3_247751_249148_+

745. RXN0-7169
   an [HPr protein]-Nπ-phospho-L-histidine + dihydroxyacetone -> an [HPr]-L-histidine + glycerone phosphate  (cytosol)

746. RXN-21080
   phosphoenolpyruvate + an [HPr]-L-histidine -> an [HPr protein]-Nπ-phospho-L-histidine + pyruvate  (cytosol)

747. RXN-15157
   an [HPr protein]-Nπ-phospho-L-histidine [cytosol] + β-D-fructopyranose [extracellular] -> β-D-fructopyranose 1-phosphate [cytosol] + an [HPr]-L-histidine [cytosol]
   Genes: (bin_084_contig1_194477_195358_+) or (bin_084_contig1_193983_194477_+)

748. trehalose transport via PEP:Pyr PTS
   an [HPr protein]-Nπ-phospho-L-histidine [cytosol] + α,α-trehalose [extracellular] <-> α,α-trehalose 6-phosphate [cytosol] + an [HPr]-L-histidine [cytosol]
   Genes: (bin_084_contig1_100125_101066_+) or (bin_084_contig1_99734_99988_+)

749. phosphoenolpyruvate-protein phosphotransferase
   phosphoenolpyruvate + an [HPr]-L-histidine -> pyruvate + an [HPr protein]-Nπ-phospho-L-histidine  (cytosol)
   Genes: (bin_084_contig1_909529_910491_-) or (bin_084_contig3_416912_418408_+) or (bin_084_contig3_416682_416858_+) or (bin_084_contig3_416267_416524_+) or (bin_084_contig1_910593_911783_-)

750. RXN-15151
   an [HPr protein]-Nπ-phospho-L-histidine [cytosol] + D-fructofuranose [extracellular] -> D-fructofuranose 1-phosphate [cytosol] + an [HPr]-L-histidine [cytosol]
   Genes: (bin_084_contig1_194477_195358_+) or (bin_084_contig1_193983_194477_+)

751. RXN-17355
   a [PTS enzyme I]-Nπ-phospho-L-histidine + an [HPr]-L-histidine -> a [PTS enzyme I]-L-histidine + an [HPr protein]-Nπ-phospho-L-histidine  (cytosol)

752. RXN-15155
   an [HPr protein]-Nπ-phospho-L-histidine [cytosol] + D-fructopyranose [extracellular] -> D-fructopyranose 1-phosphate [cytosol] + an [HPr]-L-histidine [cytosol]
   Genes: (bin_084_contig1_194477_195358_+) or (bin_084_contig1_193983_194477_+)

753. RXN-15084
   an [HPr protein]-Nπ-phospho-L-histidine [cytosol] + D-fructose [extracellular] -> D-fructose 1-phosphate [cytosol] + an [HPr]-L-histidine [cytosol]
   Genes: (bin_084_contig1_194477_195358_+) or (bin_084_contig1_193983_194477_+)

754. RXN-15150
   an [HPr protein]-Nπ-phospho-L-histidine [cytosol] + keto-D-fructose [extracellular] -> keto-D-fructose 1-phosphate [cytosol] + an [HPr]-L-histidine [cytosol]
   Genes: (bin_084_contig1_194477_195358_+) or (bin_084_contig1_193983_194477_+)

755. RXN-15154
   an [HPr protein]-Nπ-phospho-L-histidine [cytosol] + β-D-fructofuranose [extracellular] -> β-D-fructofuranose 1-phosphate [cytosol] + an [HPr]-L-histidine [cytosol]
   Genes: (bin_084_contig1_194477_195358_+) or (bin_084_contig1_193983_194477_+)

756. RXN-15152
   an [HPr protein]-Nπ-phospho-L-histidine [cytosol] + α-D-fructofuranose [extracellular] -> α-D-fructofuranose 1-phosphate [cytosol] + an [HPr]-L-histidine [cytosol]
   Genes: (bin_084_contig1_194477_195358_+) or (bin_084_contig1_193983_194477_+)

757. RXN-15180
   an [HPr protein]-Nπ-phospho-L-histidine [cytosol] + α,β-trehalose [extracellular] -> α,β-trehalose 6-phosphate [cytosol] + an [HPr]-L-histidine [cytosol]
   Genes: (bin_084_contig1_100125_101066_+) or (bin_084_contig1_99734_99988_+)

758. TRANS-RXN-167
   an [HPr protein]-Nπ-phospho-L-histidine [cytosol] + N-Acetyl-D-glucosamine [extracellular] -> an [HPr]-L-histidine [cytosol] + N-acetyl-D-glucosamine 6-phosphate [cytosol]
   Genes: bin_084_contig1_601827_603869_-

759. RXN-15185
   an [HPr protein]-Nπ-phospho-L-histidine [cytosol] + N-acetyl-β-D-glucosamine [extracellular] -> N-acetyl-β-D-glucosamine 6-phosphate [cytosol] + an [HPr]-L-histidine [cytosol]
   Genes: bin_084_contig1_601827_603869_-

760. RXN-15184
   an [HPr protein]-Nπ-phospho-L-histidine [cytosol] + N-acetyl-α-D-glucosamine [extracellular] -> N-acetyl-α-D-glucosamine 6-phosphate [cytosol] + an [HPr]-L-histidine [cytosol]
   Genes: bin_084_contig1_601827_603869_-

761. RXN-15181
   an [HPr protein]-Nπ-phospho-L-histidine [cytosol] + α-chitobiose [extracellular] -> α-chitobiose 6'-phosphate [cytosol] + an [HPr]-L-histidine [cytosol]
   Genes: (bin_084_contig1_938360_938695_+) or (bin_084_contig1_936757_936972_+)

762. RXN-15164
   an [HPr protein]-Nπ-phospho-L-histidine [cytosol] + α-D-mannopyranose [extracellular] -> α-D-mannopyranose 6-phosphate [cytosol] + an [HPr]-L-histidine [cytosol]
   Genes: (bin_084_contig1_946190_946411_-) or (bin_084_contig1_945449_945574_-) or (bin_084_contig1_945589_946173_-)

763. RXN-14815
   α-D-mannopyranose 6-phosphate <-> β-D-mannopyranose 6-phosphate  (cytosol)

764. RXN-15087
   an [HPr protein]-Nπ-phospho-L-histidine [cytosol] + D-mannose [extracellular] -> D-mannose 6-phosphate [cytosol] + an [HPr]-L-histidine [cytosol]
   Genes: (bin_084_contig1_946190_946411_-) or (bin_084_contig1_945449_945574_-) or (bin_084_contig1_945589_946173_-)

765. RXN-15162
   an [HPr protein]-Nπ-phospho-L-histidine [cytosol] + aldehydo-D-mannose [extracellular] -> aldehydo-D-mannose 6-phosphate [cytosol] + an [HPr]-L-histidine [cytosol]
   Genes: (bin_084_contig1_946190_946411_-) or (bin_084_contig1_945449_945574_-) or (bin_084_contig1_945589_946173_-)

766. RXN-15165
   an [HPr protein]-Nπ-phospho-L-histidine [cytosol] + β-D-mannopyranose [extracellular] -> β-D-mannopyranose 6-phosphate [cytosol] + an [HPr]-L-histidine [cytosol]
   Genes: (bin_084_contig1_946190_946411_-) or (bin_084_contig1_945449_945574_-) or (bin_084_contig1_945589_946173_-)

767. D-glucosamine transport via PEP:Pyr PTS
   an [HPr protein]-Nπ-phospho-L-histidine [cytosol] + D-glucosamine [extracellular] -> D-glucosamine 6-phosphate [cytosol] + an [HPr]-L-histidine [cytosol]
   Genes: (bin_084_contig1_946190_946411_-) or (bin_084_contig1_945449_945574_-) or (bin_084_contig1_945589_946173_-)

768. RXN-16424
   a phosphorylated phosphoglucosamine mutase + D-glucosamine 6-phosphate <-> glucosamine 1,6-diphosphate + a phosphoglucosamine mutase  (cytosol)

769. RXN0-7139
   glucosamine 1,6-diphosphate + a phosphoglucosamine mutase <-> α-D-glucosamine 1-phosphate + a phosphorylated phosphoglucosamine mutase  (cytosol)

770. RXN-15160
   an [HPr protein]-Nπ-phospho-L-histidine [cytosol] + α-D-cellobiose [extracellular] -> α-D-cellobiose 6'-phosphate [cytosol] + an [HPr]-L-histidine [cytosol]
   Genes: (bin_084_contig1_938360_938695_+) or (bin_084_contig1_936757_936972_+)

771. RXN-15086
   an [HPr protein]-Nπ-phospho-L-histidine [cytosol] + D-cellobiose [extracellular] -> D-cellobiose 6'-phosphate [cytosol] + an [HPr]-L-histidine [cytosol]
   Genes: (bin_084_contig1_938360_938695_+) or (bin_084_contig1_936757_936972_+)

772. RXN-15161
   an [HPr protein]-Nπ-phospho-L-histidine [cytosol] + β-D-cellobiose [extracellular] -> β-D-cellobiose 6'-phosphate [cytosol] + an [HPr]-L-histidine [cytosol]
   Genes: (bin_084_contig1_938360_938695_+) or (bin_084_contig1_936757_936972_+)

773. RXN-15096
   an [HPr protein]-Nπ-phospho-L-histidine [cytosol] + chitobiose [extracellular] -> chitobiose 6'-phosphate [cytosol] + an [HPr]-L-histidine [cytosol]
   Genes: (bin_084_contig1_938360_938695_+) or (bin_084_contig1_936757_936972_+)

774. transport of chitobiose
   an [HPr protein]-Nπ-phospho-L-histidine [cytosol] + N,N'-diacetylchitobiose [extracellular] -> N,N'-diacetylchitobiose 6'-phosphate [cytosol] + an [HPr]-L-histidine [cytosol]
   Genes: (bin_084_contig1_938360_938695_+) or (bin_084_contig1_936757_936972_+)

775. RXN-17354
   phosphoenolpyruvate + a [PTS enzyme I]-L-histidine -> pyruvate + a [PTS enzyme I]-Nπ-phospho-L-histidine  (cytosol)

776. MALTODEXGLUCOSID-RXN
   a (1→4)-α-D-glucan + H2O -> a (1→4)-α-D-glucan + D-glucopyranose  (cytosol)
   Genes: bin_084_contig1_101091_102710_+

777. ATP:polynucleotide adenylyltransferase
   ATP + a ribonucleic acid -> diphosphate + a ribonucleic acid  (cytosol)
   Genes: bin_084_contig2_392899_394329_-

778. RXN-16997
   a phosphorylated phosphoglucomutase + α-D-glucopyranose 1-phosphate <-> α-D-glucose 1,6-bisphosphate + a phosphoglucomutase  (cytosol)

779. RXN-16998
   α-D-glucose 1,6-bisphosphate + a phosphoglucomutase <-> D-glucopyranose 6-phosphate + a phosphorylated phosphoglucomutase  (cytosol)

780. RXN-761
   ADP-α-D-glucose + D-glucopyranose 6-phosphate -> α,α-trehalose 6-phosphate + ADP + H+  (cytosol)
   Genes: (bin_084_contig3_279065_279622_-) or (bin_084_contig3_278217_279116_-)

781. RXN-15509
   a [protein]-L-histidine + 2,3-diphospho-D-glycerate <-> a [protein]-Nπ-phospho-L-histidine + 2/3-phospho-D-glycerate  (cytosol)

782. RXN-15512
   a [protein]-Nπ-phospho-L-histidine + 2/3-phospho-D-glycerate <-> a [protein]-L-histidine + 2,3-diphospho-D-glycerate  (cytosol)

783. RXN-15510
   a [protein]-Nπ-phospho-L-histidine + 2-phospho-D-glycerate <-> a [protein]-L-histidine + 2,3-diphospho-D-glycerate  (cytosol)

784. RXN-15511
   a [protein]-L-histidine + 2,3-diphospho-D-glycerate <-> a [protein]-Nπ-phospho-L-histidine + 3-phospho-D-glycerate  (cytosol)

785. 2.7.13.3-RXN
   a [protein]-L-histidine + ATP -> a [protein]-N-phospho-L-histidine + ADP + H+  (cytosol)
   Genes: (bin_084_contig1_243949_244233_+) or (bin_084_contig1_647699_649129_+) or (bin_084_contig1_752600_753673_-) or (bin_084_contig3_427675_428907_-) or (bin_084_contig3_390806_392524_+) or (bin_084_contig1_30531_31106_+) or (bin_084_contig1_649141_650370_+) or (bin_084_contig1_242867_243727_+) or (bin_084_contig1_30046_30507_+) or (bin_084_contig3_108524_109738_+)

786. RXN-21526
   a holo-[hydroxymethylbilane synthase] + porphobilinogen -> a holo [hydroxymethylbilane synthase] ES intermediate + ammonium  (cytosol)

787. RXN-21527
   a holo [hydroxymethylbilane synthase] ES intermediate + porphobilinogen -> a [hydroxymethylbilane synthase] ES2 intermediate + ammonium  (cytosol)

788. RXN-21523
   a [hydroxymethylbilane synthase] ES2 intermediate + porphobilinogen -> a [hydroxymethylbilane synthase] ES3 intermediate + ammonium  (cytosol)

789. RXN-21524
   a [hydroxymethylbilane synthase] ES3 intermediate + porphobilinogen -> a [hydroxymethylbilane synthase] ES4 intermediate + ammonium  (cytosol)

790. RXN-21525
   a [hydroxymethylbilane synthase] ES4 intermediate + H2O -> preuroporphyrinogen + a holo-[hydroxymethylbilane synthase]  (cytosol)

791. rxn02265
   preuroporphyrinogen -> uroporphyrinogen-I + H2O  (cytosol)

792. 3.1.11.2-RXN
   a [DNA]-3'-hydroxyl + H2O -> a [DNA]-3'-hydroxyl + a 2'-deoxyribonucleoside 5'-monophosphate  (cytosol)
   Genes: bin_084_contig3_197240_198046_+

793. D-Mannitol:NAD+ 2-oxidoreductase
   chitin + H2O -> chitin + N-Acetyl-D-glucosamine  (cytosol)
   Genes: (bin_084_contig1_597660_598049_-) or (bin_084_contig1_596230_596979_-) or (bin_084_contig1_263377_264432_-) or (bin_084_contig1_597187_597627_-) or (bin_084_contig1_595394_596224_-)